blankName (saracardoso/Metabolic_Models): Glycosphingolipid biosynthesis-globo series
Organism: Homo sapiens
10 reactions and 13 genes.

reaction | equation | compartment | EC | gene rule | PMID
MAR00806 | globotriaosylceramide + UDP-N-acetyl-D-galactosamine -> globoside + H+ + UDP | lysosome | 2.4.1.79 | B3GALNT1 | - Closed in the default model.
MAR00801 | LacCer pool + UDP-galactose -> globotriaosylceramide + H+ + UDP | cytosol | 2.4.1.228 | A4GALT | - Closed in the default model.
MAR00803 | globotriaosylceramide + H2O -> galactose + LacCer pool | cytosol | 3.2.1.22 | GLA | -
MAR00805 | globotriaosylceramide + UDP-N-acetyl-D-galactosamine -> globoside + H+ + UDP | cytosol | 2.4.1.79 | B3GALNT1 | - Closed in the default model.
MAR00807 | globoside + H2O -> globotriaosylceramide + N-acetylgalactosamine | cytosol | 3.2.1.52 | HEXB or HEXD or HEXA | -
MAR00809 | globoside + UDP-galactose -> galactosylgloboside + H+ + UDP | cytosol | 2.4.1.- | B3GALT5 | -
MAR00812 | CMP-N-acetylneuraminate + galactosylgloboside -> CMP + monosialylgalactosylgloboside | cytosol | 2.4.99.4 | ST3GAL1 or ST3GAL4 or ST3GAL2 | -
MAR00814 | monosialylgalactosylgloboside + UDP-N-acetyl-D-galactosamine -> H+ + UDP + V3(NeuAc)2-Gb5Cer | cytosol | 2.4.99.8 | ST8SIA1 | -
MAR00810 | globoside + UDP-N-acetyl-D-galactosamine -> H+ + IV3GalNAca-Gb4Cer + UDP | cytosol | 2.4.1.88 | GBGT1 | - Closed in the default model.
MAR00811 | H2O + IV3GalNAca-Gb4Cer -> globoside + N-acetylgalactosamine | cytosol | 3.2.1.49 | NAGA | - Closed in the default model.